Microbial metabolism in diverse environments - Prodigiosinella aquatilis (part 2 of 2)
KEGG pathway prod01120
Organism: Prodigiosinella aquatilis (Prokaryotes > Bacteria > Enterobacteria > Prodigiosinella)
Projected from a reference pathway through KEGG orthologs, so not all of it need apply to this organism.

Further reactions:
Precorrin 2 <=> Sirohydrochlorin. Precorrin 2 + NAD+ <=> Sirohydrochlorin + NADH + H+ (R03947, EC 1.3.1.76). Catalysed by uroporphyrin-III C-methyltransferase / precorrin-2 dehydrogenase / sirohydrochlorin ferrochelatase: cobA, cysG.
Isocitrate <=> Glyoxylate. Isocitrate <=> Succinate + Glyoxylate (R00479, EC 4.1.3.1). Catalysed by isocitrate/methylisocitrate lyase: aceA (PCO85_20605).
3-Phospho-D-glycerate <=> 3-Phosphonooxypyruvate. 3-Phospho-D-glycerate + NAD+ <=> 3-Phosphonooxypyruvate + NADH + H+ (R01513, EC 1.1.1.95). Catalysed by D-3-phosphoglycerate dehydrogenase / 2-oxoglutarate reductase: PCO85_05905, PCO85_19225, serA (PCO85_19795).
Glycerone phosphate <=> Methylglyoxal. Glycerone phosphate <=> Methylglyoxal + Orthophosphate (R01016, EC 4.2.3.3). Catalysed by methylglyoxal synthase: PCO85_15925.
D-Ribose 5-phosphate <=> 5-Phospho-alpha-D-ribose 1-diphosphate. ATP + D-Ribose 5-phosphate <=> AMP + 5-Phospho-alpha-D-ribose 1-diphosphate (R01049, EC 2.7.6.1). Catalysed by ribose-phosphate pyrophosphokinase: prs (PCO85_11275).
D-Lysine <=> 6-Amino-2-oxohexanoate. D-Lysine + 2-Oxo acid <=> 6-Amino-2-oxohexanoate + D-Amino acid (R02851, EC 2.6.1.21). Catalysed by D-alanine transaminase: PCO85_15425.
L-Serine <=> O-Acetyl-L-serine. L-Serine + Acetyl-CoA <=> O-Acetyl-L-serine + CoA (R00586, EC 2.3.1.30). Catalysed by serine O-acetyltransferase: cysE (PCO85_00385).
Hydrogen sulfide + O-Acetyl-L-serine <=> Acetate + L-Cysteine. O-Acetyl-L-serine + Hydrogen sulfide <=> L-Cysteine + Acetate (R00897, EC 2.5.1.47). Catalysed by cysteine synthase: cysK (PCO85_04495), PCO85_04755, PCO85_06535.
L-Serine <=> 5,10-Methylenetetrahydromethanopterin. L-Serine + 5,6,7,8-Tetrahydromethanopterin <=> 5,10-Methylenetetrahydromethanopterin + Glycine + H2O (R09099, EC 2.1.2.1). Catalysed by glycine hydroxymethyltransferase: glyA.
2-Phospho-D-glycerate <=> 3-Phospho-D-glycerate (R01518, EC 5.4.2.11). Catalysed by 2,3-bisphosphoglycerate-dependent phosphoglycerate mutase: gpmA (PCO85_07465); 2,3-bisphosphoglycerate-dependent phosphoglycerate mutase: gpmB (PCO85_19765).
alpha-D-Glucose 6-phosphate <=> beta-D-Fructose 6-phosphate (R02740, EC 5.3.1.9). Catalysed by glucose-6-phosphate isomerase: pgi.
4-Maleylacetoacetate <=> 4-Fumarylacetoacetate (R03181, EC 5.2.1.2). Catalysed by maleylacetoacetate isomerase: maiA (PCO85_02230).
2,5-Dihydroxybenzoate <=> Maleylpyruvate. 2,5-Dihydroxybenzoate + Oxygen <=> Maleylpyruvate (R02656, EC 1.13.11.4). Catalysed by gentisate 1,2-dioxygenase: gtdA (PCO85_02220).
3-Fumarylpyruvate <=> Fumarate + Pyruvate. 3-Fumarylpyruvate + H2O <=> Fumarate + Pyruvate (R01085, EC 3.7.1.20). Catalysed by fumarylpyruvate hydrolase: PCO85_02225.
4-Hydroxybenzoate <=> Phenol. 4-Hydroxybenzoate <=> Phenol + CO2 (R01238, EC 4.1.1.61). Catalysed by vanillate/4-hydroxybenzoate decarboxylase subunit C: PCO85_05060; flavin prenyltransferase: PCO85_05055, PCO85_15120; vanillate/4-hydroxybenzoate decarboxylase subunit D: PCO85_05065.
Formate <=> CO2. Formate + NAD+ <=> H+ + CO2 + NADH (R00519, EC 1.17.1.9). Catalysed by formate dehydrogenase major subunit: fdnG (PCO85_14840); formate dehydrogenase iron-sulfur subunit: fdxH (PCO85_14835); formate dehydrogenase subunit gamma: fdoI (PCO85_14830).
S-(Hydroxymethyl)glutathione <=> S-Formylglutathione. S-(Hydroxymethyl)glutathione + NAD+ <=> S-Formylglutathione + NADH + H+ (R06983, EC 1.1.1.284). Catalysed by S-(hydroxymethyl)glutathione dehydrogenase / alcohol dehydrogenase: PCO85_08875.
S-Formylglutathione <=> Formate. S-Formylglutathione + H2O <=> Formate + Glutathione (R00527, EC 3.1.2.12). Catalysed by S-formylglutathione hydrolase: fghA (PCO85_08870).
D-Gluconic acid <=> 6-Phospho-D-gluconate. ATP + D-Gluconic acid <=> ADP + 6-Phospho-D-gluconate (R01737, EC 2.7.1.12). Catalysed by gluconokinase: PCO85_21335, PCO85_21480.
D-Gluconic acid <=> 2-Keto-D-gluconic acid. D-Gluconic acid + NADP+ <=> 2-Keto-D-gluconic acid + NADPH + H+ (R01739, EC 1.1.1.215). Catalysed by glyoxylate/hydroxypyruvate/2-ketogluconate reductase: ghrB.
2-Dehydro-3-deoxy-D-gluconate <=> (4S)-4,6-Dihydroxy-2,5-dioxohexanoate. 2-Dehydro-3-deoxy-D-gluconate + NAD+ <=> (4S)-4,6-Dihydroxy-2,5-dioxohexanoate + NADH + H+ (R01542, EC 1.1.1.127). Catalysed by 2-dehydro-3-deoxy-D-gluconate 5-dehydrogenase: kduD (PCO85_10360).
L-Aspartate 4-semialdehyde <=> (2S,4S)-4-Hydroxy-2,3,4,5-tetrahydrodipicolinate. L-Aspartate 4-semialdehyde + Pyruvate <=> (2S,4S)-4-Hydroxy-2,3,4,5-tetrahydrodipicolinate + H2O (R10147, EC 4.3.3.7). Catalysed by 4-hydroxy-tetrahydrodipicolinate synthase: PCO85_01725, dapA (PCO85_06915), PCO85_07810, PCO85_19220, PCO85_22430.
2-Oxohept-3-enedioate <=> 2,4-Dihydroxyhept-2-enedioate. 2-Oxohept-3-enedioate + H2O <=> 2,4-Dihydroxyhept-2-enedioate (R04132, EC 4.2.1.-). Catalysed by 2-oxo-hept-3-ene-1,7-dioate hydratase: hpaH (PCO85_15695).
3-Hydroxypimeloyl-CoA <=> 3-Oxopimeloyl-CoA. 3-Hydroxypimeloyl-CoA + NAD+ <=> 3-Oxopimeloyl-CoA + NADH + H+ (R05305, EC 1.1.1.35). Catalysed by 3-hydroxyacyl-CoA dehydrogenase / enoyl-CoA hydratase / 3-hydroxybutyryl-CoA epimerase: fadJ; 3-hydroxyacyl-CoA dehydrogenase / enoyl-CoA hydratase / 3-hydroxybutyryl-CoA epimerase / enoyl-CoA isomerase: fadB.
3-Oxopimeloyl-CoA <=> Glutaryl-CoA. 3-Oxopimeloyl-CoA + CoA <=> Glutaryl-CoA + Acetyl-CoA (R05586, EC 2.3.1.16). Catalysed by acetyl-CoA acyltransferase: fadA, fadI.
5-Hydroxyisourate <=> 5-Hydroxy-2-oxo-4-ureido-2,5-dihydro-1H-imidazole-5-carboxylate. 5-Hydroxyisourate + H2O <=> 5-Hydroxy-2-oxo-4-ureido-2,5-dihydro-1H-imidazole-5-carboxylate (R06601, EC 3.5.2.17). Catalysed by 5-hydroxyisourate hydrolase: uraH (PCO85_18670).
5-Hydroxy-2-oxo-4-ureido-2,5-dihydro-1H-imidazole-5-carboxylate <=> (S)-Allantoin. 5-Hydroxy-2-oxo-4-ureido-2,5-dihydro-1H-imidazole-5-carboxylate <=> (S)-Allantoin + CO2 (R06604, EC 4.1.1.97). Catalysed by 2-oxo-4-hydroxy-4-carboxy-5-ureidoimidazoline decarboxylase: uraD (PCO85_18665).
(S)-Allantoin <=> Allantoate. (S)-Allantoin + H2O <=> Allantoate (R02425, EC 3.5.2.5). Catalysed by allantoinase: puuE (PCO85_17945).
Ammonia <=> L-Glutamine. ATP + L-Glutamate + Ammonia <=> ADP + Orthophosphate + L-Glutamine (R00253, EC 6.3.1.2). Catalysed by glutamine synthetase: glnA (PCO85_00140).
Allantoate <=> (S)-Ureidoglycine. Allantoate + H2O <=> (S)-Ureidoglycine + Ammonia + CO2 (R02423, EC 3.5.3.9). Catalysed by allantoate deiminase: hpxK (PCO85_17890).
(S)-Allantoin <=> (R)(-)-Allantoin (R03925, EC 5.1.99.3). Catalysed by allantoin racemase: PCO85_17950.
Urate <=> 5-Hydroxyisourate. Urate + NADH + H+ + Oxygen <=> 5-Hydroxyisourate + NAD+ + H2O (R09514, EC 1.14.13.113). Catalysed by FAD-dependent urate hydroxylase: hpxO (PCO85_18645).
Dimethyl sulfide <=> Dimethyl sulfoxide. Dimethyl sulfide + Menaquinone + H2O <=> Dimethyl sulfoxide + Menaquinol (R09501, EC 1.8.5.3). Catalysed by anaerobic dimethyl sulfoxide reductase subunit A: PCO85_09135; anaerobic dimethyl sulfoxide reductase subunit B: dmsB (PCO85_09140); anaerobic dimethyl sulfoxide reductase subunit C: PCO85_09145.
Acrylic acid <=> Acrylamide. Acrylic acid + Ammonia <=> Acrylamide + H2O (R05551, EC 3.5.1.4). Catalysed by amidase: PCO85_18430.
3'-Phosphoadenylyl sulfate <=> Adenylyl sulfate. 3'-Phosphoadenylyl sulfate + H2O <=> Adenylyl sulfate + Orthophosphate (R00508, EC 3.1.3.7). Catalysed by 3'(2'), 5'-bisphosphate nucleotidase: cysQ (PCO85_18395).
O-Succinyl-L-homoserine + Hydrogen sulfide <=> L-Homocysteine + Succinate (R01288, EC 2.5.1.48). Catalysed by cystathionine gamma-synthase: metB (PCO85_21875).
Hydrogen sulfide <=> Sulfite. Sulfite + 3 NADH + 3 H+ <=> Hydrogen sulfide + 3 NAD+ + 3 H2O (R10146). Catalysed by anaerobic sulfite reductase subunit C: asrC; anaerobic sulfite reductase subunit A: asrA; anaerobic sulfite reductase subunit B: asrB.
Hydrogen sulfide <=> Polysulfide. n Hydrogen sulfide + n Quinone <=> Polysulfide + n Hydroquinone (R10152, EC 1.8.5.4). Catalysed by sulfide:quinone oxidoreductase: PCO85_10995.
Nitrogen <=> Ammonia. 16 ATP + Nitrogen + 8 Reduced ferredoxin + 8 H+ + 16 H2O <=> 16 Orthophosphate + 16 ADP + 8 Oxidized ferredoxin + 2 Ammonia + Hydrogen (R05185, EC 1.18.6.1). Catalysed by nitrogenase molybdenum-iron protein alpha chain: nifD; nitrogenase iron protein NifH: nifH; nitrogenase molybdenum-iron protein beta chain: nifK.
Thiosulfate <=> Sulfite. Thiosulfate + Cyanide ion <=> Sulfite + Thiocyanate (R01931, EC 2.8.1.1). Catalysed by thiosulfate/3-mercaptopyruvate sulfurtransferase: sseA (PCO85_16490); thiosulfate sulfurtransferase: glpE (PCO85_01715); thiosulfate sulfurtransferase: PCO85_14530.
Carbamoyl phosphate <=> Ammonia + CO2. ATP + Ammonia + HCO3- <=> ADP + Carbamoyl phosphate + H2O (R00150, EC 2.7.2.2). Catalysed by carbamate kinase: arcC (PCO85_13520).
D-Glucose 1-phosphate <=> UDP-glucose. UTP + D-Glucose 1-phosphate <=> Diphosphate + UDP-glucose (R00289, EC 2.7.7.9). Catalysed by UTP--glucose-1-phosphate uridylyltransferase: PCO85_07575, galU (PCO85_10660).
UDP-glucose <=> UDP-glucuronate. UDP-glucose + H2O + 2 NAD+ <=> UDP-glucuronate + 2 NADH + 2 H+ (R00286, EC 1.1.1.22). Catalysed by UDPglucose 6-dehydrogenase: PCO85_07570.
O-Phospho-L-serine <=> L-Serine. O-Phospho-L-serine + H2O <=> L-Serine + Orthophosphate (R00582, EC 3.1.3.3). Catalysed by phosphoserine phosphatase: serB (PCO85_02590).
(R)-Lactate <=> Pyruvate. (R)-Lactate + NAD+ <=> Pyruvate + NADH + H+ (R00704, EC 1.1.1.28). Catalysed by D-lactate dehydrogenase (quinone): dld (PCO85_09570); D-lactate dehydrogenase: PCO85_12010.
Ethanol <=> Acetaldehyde. Ethanol + NAD+ <=> Acetaldehyde + NADH + H+ (R00754, EC 1.1.1.1). Catalysed by S-(hydroxymethyl)glutathione dehydrogenase / alcohol dehydrogenase: PCO85_08875; acetaldehyde dehydrogenase / alcohol dehydrogenase: adhE; alcohol dehydrogenase: PCO85_13380.
D-Fructose 1-phosphate <=> Glycerone phosphate. D-Fructose 1-phosphate <=> Glycerone phosphate + D-Glyceraldehyde (R02568, EC 4.1.2.13). Catalysed by fructose-bisphosphate aldolase, class II: PCO85_02165, PCO85_02170, fbaA.
D-Glucose 1-phosphate <=> alpha-D-Glucose. D-Glucose 1-phosphate + H2O <=> alpha-D-Glucose + Orthophosphate (R00947, EC 3.1.3.10). Catalysed by glucose-1-phosphatase: agp (PCO85_14850); glucose-1-phosphatase: yihX (PCO85_00150).
alpha-D-Glucose <=> beta-D-Glucose (R01602, EC 5.1.3.3). Catalysed by aldose 1-epimerase: galM (PCO85_07470).
D-Glucono-1,5-lactone <=> D-Gluconic acid. D-Glucono-1,5-lactone + H2O <=> D-Gluconic acid (R01519, EC 3.1.1.17). Catalysed by gluconolactonase: PCO85_19840.
beta-D-Glucose <=> beta-D-Glucose 6-phosphate. ATP + beta-D-Glucose <=> ADP + beta-D-Glucose 6-phosphate (R01600, EC 2.7.1.2). Catalysed by glucokinase: glk (PCO85_00660).
alpha-D-Glucose <=> alpha-D-Glucose 6-phosphate. ATP + alpha-D-Glucose <=> ADP + alpha-D-Glucose 6-phosphate (R01786, EC 2.7.1.2). Catalysed by glucokinase: glk.
D-Glucose 1-phosphate <=> alpha-D-Glucose 6-phosphate (R00959, EC 5.4.2.2). Catalysed by phosphoglucomutase: pgm (PCO85_07250).
Butanal <=> Butanoyl-CoA. Butanal + CoA + NAD+ <=> Butanoyl-CoA + NADH + H+ (R01172, EC 1.2.1.10). Catalysed by acetaldehyde dehydrogenase / alcohol dehydrogenase: adhE; acetaldehyde dehydrogenase: PCO85_13850.
myo-Inositol <=> 2,4,6/3,5-Pentahydroxycyclohexanone. myo-Inositol + NAD+ <=> 2,4,6/3,5-Pentahydroxycyclohexanone + NADH + H+ (R01183, EC 1.1.1.18). Catalysed by myo-inositol 2-dehydrogenase / D-chiro-inositol 1-dehydrogenase: iolG (PCO85_04150).
2,4,6/3,5-Pentahydroxycyclohexanone <=> 3D-3,5/4-Trihydroxycyclohexane-1,2-dione. 2,4,6/3,5-Pentahydroxycyclohexanone <=> 3D-3,5/4-Trihydroxycyclohexane-1,2-dione + H2O (R02782, EC 4.2.1.44). Catalysed by inosose dehydratase: iolE (PCO85_04180).
3D-3,5/4-Trihydroxycyclohexane-1,2-dione <=> 5-Deoxy-D-glucuronate. 3D-3,5/4-Trihydroxycyclohexane-1,2-dione + H2O <=> 5-Deoxy-D-glucuronate (R08603, EC 3.7.1.22). Catalysed by 3D-(3,5/4)-trihydroxycyclohexane-1,2-dione acylhydrolase (decyclizing): iolD (PCO85_04145).
5-Deoxy-D-glucuronate <=> 2-Deoxy-5-keto-D-gluconic acid (R08503, EC 5.3.1.30). Catalysed by 5-deoxy-glucuronate isomerase: iolB (PCO85_04185).
2-Deoxy-5-keto-D-gluconic acid <=> 2-Deoxy-5-keto-D-gluconic acid 6-phosphate. 2-Deoxy-5-keto-D-gluconic acid + ATP <=> 2-Deoxy-5-keto-D-gluconic acid 6-phosphate + ADP (R05661, EC 2.7.1.92). Catalysed by 5-dehydro-2-deoxygluconokinase: iolC (PCO85_04175).
Benzoyl phosphate <=> Benzoate. Benzoyl phosphate + H2O <=> Benzoate + Orthophosphate (R01421, EC 3.6.1.7). Catalysed by acylphosphatase: yccX (PCO85_15910).
D-Glucuronate <=> D-Fructuronate (R01482, EC 5.3.1.12). Catalysed by glucuronate isomerase: uxaC.
Pyridoxamine <=> Pyridoxal. Pyridoxamine + H2O + Oxygen <=> Pyridoxal + Ammonia + Hydrogen peroxide (R01710, EC 1.4.3.5). Catalysed by pyridoxamine 5'-phosphate oxidase: pdxH (PCO85_12230).
Pyridoxine <=> Pyridoxal. Pyridoxine + Oxygen <=> Pyridoxal + Hydrogen peroxide (R01711, EC 1.4.3.5). Catalysed by pyridoxamine 5'-phosphate oxidase: pdxH.
L-Homoserine <=> O-Phospho-L-homoserine. ATP + L-Homoserine <=> ADP + O-Phospho-L-homoserine (R01771, EC 2.7.1.39). Catalysed by homoserine kinase: thrB (PCO85_19735).
O-Phospho-L-homoserine <=> L-Threonine. O-Phospho-L-homoserine + H2O <=> L-Threonine + Orthophosphate (R01466, EC 4.2.3.1). Catalysed by threonine synthase: thrC (PCO85_19730).
L-Homoserine <=> L-Aspartate 4-semialdehyde. L-Homoserine + NAD+ <=> L-Aspartate 4-semialdehyde + NADH + H+ (R01773, EC 1.1.1.3). Catalysed by bifunctional aspartokinase / homoserine dehydrogenase 1: thrA; bifunctional aspartokinase / homoserine dehydrogenase 2: PCO85_21870.
L-Homoserine <=> L-Aspartate 4-semialdehyde. L-Homoserine + NADP+ <=> L-Aspartate 4-semialdehyde + NADPH + H+ (R01775, EC 1.1.1.3). Catalysed by bifunctional aspartokinase / homoserine dehydrogenase 1: thrA; bifunctional aspartokinase / homoserine dehydrogenase 2: PCO85_21870.
L-Homoserine <=> O-Succinyl-L-homoserine. Succinyl-CoA + L-Homoserine <=> CoA + O-Succinyl-L-homoserine (R01777, EC 2.3.1.46). Catalysed by homoserine O-succinyltransferase/O-acetyltransferase: metA (PCO85_20615).
Pectin <=> Pectate. Pectin + n H2O <=> n Methanol + Pectate (R02362, EC 3.1.1.11). Catalysed by pectinesterase: PCO85_16600.
Pectate <=> 4-(4-Deoxy-alpha-D-gluc-4-enuronosyl)-D-galacturonate. Pectate <=> 4-(4-Deoxy-alpha-D-gluc-4-enuronosyl)-D-galacturonate + Pectate (R02361, EC 4.2.2.2, 4.2.2.9). Catalysed by pectate lyase: PCO85_16590, PCO85_21165; pectate disaccharide-lyase: PCO85_10355; pectate disaccharide-lyase: PCO85_22815.
4-(4-Deoxy-alpha-D-gluc-4-enuronosyl)-D-galacturonate <=> 5-Dehydro-4-deoxy-D-glucuronate. 4-(4-Deoxy-alpha-D-gluc-4-enuronosyl)-D-galacturonate <=> 2 5-Dehydro-4-deoxy-D-glucuronate (R04382, EC 4.2.2.6). Catalysed by oligogalacturonide lyase: PCO85_10250.
L-Rhamnose <=> L-Rhamnulose (R02437, EC 5.3.1.14). Catalysed by L-rhamnose isomerase: PCO85_02520.
L-Rhamnulose <=> L-Rhamnulose 1-phosphate. ATP + L-Rhamnulose <=> ADP + L-Rhamnulose 1-phosphate (R03014, EC 2.7.1.5). Catalysed by rhamnulokinase: rhaB (PCO85_02525).
L-Rhamnulose 1-phosphate <=> (S)-Lactaldehyde + Glycerone phosphate. L-Rhamnulose 1-phosphate <=> Glycerone phosphate + (S)-Lactaldehyde (R02263, EC 4.1.2.19). Catalysed by rhamnulose-1-phosphate aldolase: rhaD (PCO85_02515).
L-Rhamnonate <=> 2-Dehydro-3-deoxy-L-rhamnonate. L-Rhamnonate <=> 2-Dehydro-3-deoxy-L-rhamnonate + H2O (R03774, EC 4.2.1.90). Catalysed by L-rhamnonate dehydratase: rhmD (PCO85_03755).
2-Dehydro-3-deoxy-L-rhamnonate <=> (S)-Lactaldehyde. 2-Dehydro-3-deoxy-L-rhamnonate <=> (S)-Lactaldehyde + Pyruvate (R02261, EC 4.1.2.53). Catalysed by 2-dehydro-3-deoxy-L-rhamnonate aldolase: yfaU (PCO85_03745).
D-Mannonate <=> D-Fructuronate. D-Mannonate + NAD+ <=> D-Fructuronate + NADH + H+ (R02454, EC 1.1.1.57). Catalysed by fructuronate reductase: PCO85_04010, PCO85_04575.
(4R,7R)-4-Isopropenyl-7-methyl-2-oxo-oxepanone <=> (3R)-6-Hydroxy-3-isopropenyl-heptanoate. (4R,7R)-4-Isopropenyl-7-methyl-2-oxo-oxepanone + H2O <=> (3R)-6-Hydroxy-3-isopropenyl-heptanoate (R06390, EC 3.1.1.83). Catalysed by epsilon-lactone hydrolase: PCO85_08435.
epsilon-Caprolactone <=> 6-Hydroxyhexanoic acid. epsilon-Caprolactone + H2O <=> 6-Hydroxyhexanoic acid (R03751, EC 3.1.1.17, 3.1.1.83). Catalysed by gluconolactonase: PCO85_19840; epsilon-lactone hydrolase: PCO85_08435.
4-Hydroxyphenylacetate <=> 3,4-Dihydroxyphenylacetate. 4-Hydroxyphenylacetate + Oxygen + NADH + H+ <=> 3,4-Dihydroxyphenylacetate + NAD+ + H2O (R02698, EC 1.14.14.9). Catalysed by 4-hydroxyphenylacetate 3-monooxygenase: hpaB (PCO85_15675); flavin reductase (NADH): hpaC (PCO85_15670).
N-Succinyl-LL-2,6-diaminoheptanedioate <=> LL-2,6-Diaminoheptanedioate. N-Succinyl-LL-2,6-diaminoheptanedioate + H2O <=> Succinate + LL-2,6-Diaminoheptanedioate (R02734, EC 3.5.1.18). Catalysed by succinyl-diaminopimelate desuccinylase: dapE (PCO85_06990).
LL-2,6-Diaminoheptanedioate <=> meso-2,6-Diaminoheptanedioate (R02735, EC 5.1.1.7). Catalysed by diaminopimelate epimerase: dapF (PCO85_21435).
meso-2,6-Diaminoheptanedioate <=> L-Lysine. meso-2,6-Diaminoheptanedioate <=> L-Lysine + CO2 (R00451, EC 4.1.1.20). Catalysed by diaminopimelate decarboxylase: PCO85_08705, PCO85_18615, lysA (PCO85_18740).
Oxamate + Carbamoyl phosphate <=> Oxalureate. Carbamoyl phosphate + Oxamate <=> Orthophosphate + Oxalureate (R02937, EC 2.1.3.5). Catalysed by oxamate carbamoyltransferase: PCO85_17935.
D-Fructose <=> D-Fructose 1-phosphate. Protein N(pi)-phospho-L-histidine + D-Fructose <=> Protein histidine + D-Fructose 1-phosphate (R03232, EC 2.7.1.202). Catalysed by fructose PTS system EIIA component: PCO85_02185; fructose PTS system EIIB component: PCO85_02180; fructose PTS system EIIBC or EIIC component: PCO85_02175, fruA (PCO85_08810).
D-Allose <=> D-Allose 6-phosphate. ATP + D-Allose <=> ADP + D-Allose 6-phosphate (R03576, EC 2.7.1.55). Catalysed by allose kinase: alsK (PCO85_14790).
D-Allose 6-phosphate <=> D-Allulose 6-phosphate (R09030, EC 5.3.1.6). Catalysed by ribose 5-phosphate isomerase B: rpiB.
D-Allulose 6-phosphate <=> D-Fructose 6-phosphate (R09031, EC 5.1.3.-). Catalysed by D-allulose-6-phosphate 3-epimerase: alsE (PCO85_14795).
7-Methyl-3-oxo-6-octenoyl-CoA <=> 5-Methylhex-4-enoyl-CoA + Acetyl-CoA. 7-Methyl-3-oxo-6-octenoyl-CoA + CoA <=> 5-Methylhex-4-enoyl-CoA + Acetyl-CoA (R08091, EC 2.3.1.16). Catalysed by acetyl-CoA acyltransferase: fadA, fadI.
(2E)-5-Methylhexa-2,4-dienoyl-CoA <=> 3-Hydroxy-5-methylhex-4-enoyl-CoA. (2E)-5-Methylhexa-2,4-dienoyl-CoA + H2O <=> 3-Hydroxy-5-methylhex-4-enoyl-CoA (R08093, EC 4.2.1.17). Catalysed by 3-hydroxyacyl-CoA dehydrogenase / enoyl-CoA hydratase / 3-hydroxybutyryl-CoA epimerase: fadJ; 3-hydroxyacyl-CoA dehydrogenase / enoyl-CoA hydratase / 3-hydroxybutyryl-CoA epimerase / enoyl-CoA isomerase: fadB.
3-Hydroxy-5-methylhex-4-enoyl-CoA <=> 5-Methyl-3-oxo-4-hexenoyl-CoA. 3-Hydroxy-5-methylhex-4-enoyl-CoA + NAD+ <=> 5-Methyl-3-oxo-4-hexenoyl-CoA + NADH + H+ (R08094, EC 1.1.1.35). Catalysed by 3-hydroxyacyl-CoA dehydrogenase / enoyl-CoA hydratase / 3-hydroxybutyryl-CoA epimerase: fadJ; 3-hydroxyacyl-CoA dehydrogenase / enoyl-CoA hydratase / 3-hydroxybutyryl-CoA epimerase / enoyl-CoA isomerase: fadB.
5-Methyl-3-oxo-4-hexenoyl-CoA <=> 3-Methylcrotonyl-CoA. 5-Methyl-3-oxo-4-hexenoyl-CoA + CoA <=> 3-Methylcrotonyl-CoA + Acetyl-CoA (R08095, EC 2.3.1.16). Catalysed by acetyl-CoA acyltransferase: fadA, fadI.
(S)-4-Hydroxymandelate <=> 4-Hydroxyphenylglyoxylate. (S)-4-Hydroxymandelate + Acceptor <=> 4-Hydroxyphenylglyoxylate + Reduced acceptor (R04160, EC 1.1.99.31). Catalysed by (S)-mandelate dehydrogenase: PCO85_17630.
O-Phospho-L-serine <=> 3-Phosphonooxypyruvate. O-Phospho-L-serine + 2-Oxoglutarate <=> 3-Phosphonooxypyruvate + L-Glutamate (R04173, EC 2.6.1.52). Catalysed by phosphoserine aminotransferase: PCO85_00655, serC (PCO85_09195).
2,3,4,5-Tetrahydrodipicolinate <=> (2S,4S)-4-Hydroxy-2,3,4,5-tetrahydrodipicolinate. 2,3,4,5-Tetrahydrodipicolinate + NAD+ + H2O <=> (2S,4S)-4-Hydroxy-2,3,4,5-tetrahydrodipicolinate + NADH + H+ (R04198, EC 1.17.1.8). Catalysed by 4-hydroxy-tetrahydrodipicolinate reductase: dapB (PCO85_19645).
2,3,4,5-Tetrahydrodipicolinate <=> (2S,4S)-4-Hydroxy-2,3,4,5-tetrahydrodipicolinate. 2,3,4,5-Tetrahydrodipicolinate + NADP+ + H2O <=> (2S,4S)-4-Hydroxy-2,3,4,5-tetrahydrodipicolinate + NADPH + H+ (R04199, EC 1.17.1.8). Catalysed by 4-hydroxy-tetrahydrodipicolinate reductase: dapB.
Protoanemonin <=> cis-Acetylacrylate. Protoanemonin + H2O <=> cis-Acetylacrylate (R05510, EC 3.1.1.45). Catalysed by carboxymethylenebutenolidase: PCO85_00360.
2,3,4,5-Tetrahydrodipicolinate <=> N-Succinyl-2-L-amino-6-oxoheptanedioate. Succinyl-CoA + 2,3,4,5-Tetrahydrodipicolinate + H2O <=> CoA + N-Succinyl-2-L-amino-6-oxoheptanedioate (R04365, EC 2.3.1.117). Catalysed by 2,3,4,5-tetrahydropyridine-2,6-dicarboxylate N-succinyltransferase: dapD (PCO85_05985).
N-Succinyl-LL-2,6-diaminoheptanedioate <=> N-Succinyl-2-L-amino-6-oxoheptanedioate. N-Succinyl-LL-2,6-diaminoheptanedioate + 2-Oxoglutarate <=> N-Succinyl-2-L-amino-6-oxoheptanedioate + L-Glutamate (R04475, EC 2.6.1.17). Catalysed by acetylornithine/N-succinyldiaminopimelate aminotransferase: PCO85_21055.
cis-4-Carboxymethylenebut-2-en-4-olide <=> 2-Maleylacetate. cis-4-Carboxymethylenebut-2-en-4-olide + H2O <=> 2-Maleylacetate (R03893, EC 3.1.1.45). Catalysed by carboxymethylenebutenolidase: PCO85_00360.
Chloroacetaldehyde <=> Chloroacetic acid. Chloroacetaldehyde + NAD+ + H2O <=> Chloroacetic acid + NADH + H+ (R05286, EC 1.2.1.3). Catalysed by aldehyde dehydrogenase (NAD+): PCO85_13635.
Chloroacetic acid <=> Glycolate. Chloroacetic acid + H2O <=> Glycolate + Hydrochloric acid (R05287, EC 3.8.1.2). Catalysed by 2-haloacid dehalogenase: PCO85_13630.
trans-3-Chloro-2-propene-1-ol <=> trans-3-Chloroallyl aldehyde. trans-3-Chloro-2-propene-1-ol + NAD+ <=> trans-3-Chloroallyl aldehyde + NADH + H+ (R05233, EC 1.1.1.1). Catalysed by S-(hydroxymethyl)glutathione dehydrogenase / alcohol dehydrogenase: PCO85_08875; acetaldehyde dehydrogenase / alcohol dehydrogenase: adhE; alcohol dehydrogenase: PCO85_13380.
trans-3-Chloroallyl aldehyde <=> trans-3-Chloroacrylic acid. trans-3-Chloroallyl aldehyde + H2O <=> trans-3-Chloroacrylic acid + 2 H+ (R05237, EC 1.2.1.3). Catalysed by aldehyde dehydrogenase (NAD+): PCO85_13635.
cis-3-Chloro-2-propene-1-ol <=> cis-3-Chloroallyl aldehyde. cis-3-Chloro-2-propene-1-ol + NAD+ <=> cis-3-Chloroallyl aldehyde + NADH + H+ (R05234, EC 1.1.1.1). Catalysed by S-(hydroxymethyl)glutathione dehydrogenase / alcohol dehydrogenase: PCO85_08875; acetaldehyde dehydrogenase / alcohol dehydrogenase: adhE; alcohol dehydrogenase: PCO85_13380.
cis-3-Chloroallyl aldehyde <=> cis-3-Chloroacrylic acid. cis-3-Chloroallyl aldehyde + H2O <=> cis-3-Chloroacrylic acid + 2 H+ (R05238, EC 1.2.1.3). Catalysed by aldehyde dehydrogenase (NAD+): PCO85_13635.
Benzoylacetyl-CoA <=> Benzoyl-CoA. Benzoylacetyl-CoA + CoA <=> Benzoyl-CoA + Acetyl-CoA (R05506, EC 2.3.1.16). Catalysed by acetyl-CoA acyltransferase: fadA, fadI.
3-(2,3-Dihydroxyphenyl)propanoate <=> 2-Hydroxy-6-oxonona-2,4-diene-1,9-dioate. 3-(2,3-Dihydroxyphenyl)propanoate + Oxygen <=> 2-Hydroxy-6-oxonona-2,4-diene-1,9-dioate (R04376, EC 1.13.11.16). Catalysed by 2,3-dihydroxyphenylpropionate 1,2-dioxygenase: mhpB.
3-(3-Hydroxyphenyl)propanoic acid <=> 3-(2,3-Dihydroxyphenyl)propanoate. 3-(3-Hydroxyphenyl)propanoic acid + Oxygen + NADH + H+ <=> 3-(2,3-Dihydroxyphenyl)propanoate + H2O + NAD+ (R06786, EC 1.14.13.127). Catalysed by 3-(3-hydroxy-phenyl)propionate hydroxylase: PCO85_13830.
cis-2-Chloro-4-carboxymethylenebut-2-en-1,4-olide <=> 2-Chloromaleylacetate. cis-2-Chloro-4-carboxymethylenebut-2-en-1,4-olide + H2O <=> 2-Chloromaleylacetate (R05511, EC 3.1.1.45). Catalysed by carboxymethylenebutenolidase: PCO85_00360.
trans-4-Carboxymethylenebut-2-en-4-olide <=> 2-Maleylacetate. trans-4-Carboxymethylenebut-2-en-4-olide + H2O <=> 2-Maleylacetate (R06838, EC 3.1.1.45). Catalysed by carboxymethylenebutenolidase: PCO85_00360.
D-Mannonate <=> 2-Dehydro-3-deoxy-D-gluconate. D-Mannonate <=> 2-Dehydro-3-deoxy-D-gluconate + H2O (R05606, EC 4.2.1.8). Catalysed by mannonate dehydratase: uxuA (PCO85_22485); mannonate dehydratase: PCO85_04440, PCO85_04550.
N-Cyclohexylformamide <=> Cyclohexyl isocyanide. N-Cyclohexylformamide <=> Cyclohexyl isocyanide + H2O (R05771, EC 4.2.1.103). Catalysed by cyclohexyl-isocyanide hydratase: PCO85_08410.
(4S,7R)-4-Isopropenyl-7-methyl-2-oxo-oxepanone <=> (3S)-6-Hydroxy-3-isopropenyl-heptanoate. (4S,7R)-4-Isopropenyl-7-methyl-2-oxo-oxepanone + H2O <=> (3S)-6-Hydroxy-3-isopropenyl-heptanoate (R06392, EC 3.1.1.83). Catalysed by epsilon-lactone hydrolase: PCO85_08435.
2,5-Dichloro-carboxymethylenebut-2-en-4-olide <=> 2,5-Dichloro-4-oxohex-2-enedioate. 2,5-Dichloro-carboxymethylenebut-2-en-4-olide + H2O <=> 2,5-Dichloro-4-oxohex-2-enedioate (R06835, EC 3.1.1.45). Catalysed by carboxymethylenebutenolidase: PCO85_00360.
1-Hydroxymethylnaphthalene <=> 1-Naphthaldehyde. 1-Hydroxymethylnaphthalene + NAD+ <=> 1-Naphthaldehyde + NADH + H+ (R06917, EC 1.1.1.1). Catalysed by S-(hydroxymethyl)glutathione dehydrogenase / alcohol dehydrogenase: PCO85_08875; acetaldehyde dehydrogenase / alcohol dehydrogenase: adhE; alcohol dehydrogenase: PCO85_13380.
(2-Naphthyl)methanol <=> 2-Naphthaldehyde. (2-Naphthyl)methanol + NAD+ <=> 2-Naphthaldehyde + NADH + H+ (R06927, EC 1.1.1.1). Catalysed by S-(hydroxymethyl)glutathione dehydrogenase / alcohol dehydrogenase: PCO85_08875; acetaldehyde dehydrogenase / alcohol dehydrogenase: adhE; alcohol dehydrogenase: PCO85_13380.
2-Phenylacetamide <=> Phenylacetic acid. 2-Phenylacetamide + H2O <=> Phenylacetic acid + Ammonia (R02540, EC 3.5.1.4). Catalysed by amidase: PCO85_18430.
(S)-Mandelate <=> alpha-Oxo-benzeneacetic acid. (S)-Mandelate + FMN <=> alpha-Oxo-benzeneacetic acid + Reduced FMN (R07664, EC 1.1.99.31). Catalysed by (S)-mandelate dehydrogenase: PCO85_17630.
3-Hydroxy-5-oxohexanoate <=> 3-Hydroxy-5-oxohexanoyl-CoA. 3-Hydroxy-5-oxohexanoate + Acetyl-CoA <=> 3-Hydroxy-5-oxohexanoyl-CoA + Acetate (R07832, EC 2.8.3.8). Catalysed by acetate CoA/acetoacetate CoA-transferase alpha subunit: atoD (PCO85_06955); acetate CoA/acetoacetate CoA-transferase beta subunit: PCO85_06950; acetate CoA-transferase: PCO85_14180.
Benzamide <=> Benzoate. Benzamide + H2O <=> Benzoate + Ammonia (R05590, EC 3.5.1.4). Catalysed by amidase: PCO85_18430.
Trinitrotoluene <=> 4-Hydroxylamino-2,6-dinitrotoluene. Trinitrotoluene + 2 NADPH + 2 H+ <=> 4-Hydroxylamino-2,6-dinitrotoluene + 2 NADP+ + H2O (R08014, EC 1.-.-.-). Catalysed by nitroreductase: nfsA (PCO85_08955); nitroreductase / dihydropteridine reductase: nfsB (PCO85_06125).
2,4-Diamino-6-nitrotoluene <=> 2,4-Diamino-6-hydroxylaminotoluene (R08034, EC 1.12.99.6). Catalysed by hydrogenase large subunit: hybC (PCO85_14895); hydrogenase small subunit: hybO (PCO85_14910).
Trinitrotoluene <=> 4-Hydroxylamino-2,6-dinitrotoluene. Trinitrotoluene + 2 NADH + 2 H+ <=> 4-Hydroxylamino-2,6-dinitrotoluene + 2 NAD+ + H2O (R08017, EC 1.-.-.-). Catalysed by nitroreductase: nfsA; nitroreductase / dihydropteridine reductase: nfsB.
Trinitrotoluene <=> 2-Hydroxylamino-4,6-dinitrotoluene. Trinitrotoluene + 2 NADH + 2 H+ <=> 2-Hydroxylamino-4,6-dinitrotoluene + 2 NAD+ + H2O (R08042, EC 1.-.-.-). Catalysed by nitroreductase: nfsA; nitroreductase / dihydropteridine reductase: nfsB.
5-Fluoromuconolactone <=> 2-Maleylacetate. 5-Fluoromuconolactone + H2O <=> 2-Maleylacetate + Hydrofluoric acid (R08120, EC 3.1.1.45). Catalysed by carboxymethylenebutenolidase: PCO85_00360.
4-Fluoromuconolactone <=> 2-Maleylacetate. 4-Fluoromuconolactone + H2O <=> 2-Maleylacetate + Hydrofluoric acid (R08121, EC 3.1.1.45). Catalysed by carboxymethylenebutenolidase: PCO85_00360.
2,3,5-Trichlorodienelactone <=> 2,3,5-Trichloromaleylacetate. 2,3,5-Trichlorodienelactone + H2O <=> 2,3,5-Trichloromaleylacetate (R09136, EC 3.1.1.45). Catalysed by carboxymethylenebutenolidase: PCO85_00360.
3-Chloro-2-methyldienelactone <=> 3-Chloro-2-methylmaleylacetate. 3-Chloro-2-methyldienelactone + H2O <=> 3-Chloro-2-methylmaleylacetate (R09220, EC 3.1.1.45). Catalysed by carboxymethylenebutenolidase: PCO85_00360.
2-Chloro-5-methyl-cis-dienelactone <=> 2-Chloro-5-methylmaleylacetate. 2-Chloro-5-methyl-cis-dienelactone + H2O <=> 2-Chloro-5-methylmaleylacetate (R09222, EC 3.1.1.45). Catalysed by carboxymethylenebutenolidase: PCO85_00360.
1D-chiro-Inositol <=> 1-Keto-D-chiro-inositol. 1D-chiro-Inositol + NAD+ <=> 1-Keto-D-chiro-inositol + NADH + H+ (R09951, EC 1.1.1.369). Catalysed by myo-inositol 2-dehydrogenase / D-chiro-inositol 1-dehydrogenase: iolG.
Oxamate <=> Ammonia + Oxalate. Oxamate + H2O <=> Oxalate + Ammonia (R11617, EC 3.5.1.126). Catalysed by oxamate amidohydrolase: PCO85_17925.
3,24-Dioxocholest-4-en-26-oyl-CoA <=> 3-Oxochol-4-en-24-oyl-CoA. 3,24-Dioxocholest-4-en-26-oyl-CoA + CoA <=> 3-Oxochol-4-en-24-oyl-CoA + Propanoyl-CoA (R13467, EC 2.3.1.16). Catalysed by acetyl-CoA acyltransferase: fadA, fadI.
3,22-Dioxochol-4-en-24-oyl-CoA <=> 3-Oxopregnene-20-carboxyl-CoA. 3,22-Dioxochol-4-en-24-oyl-CoA + CoA <=> 3-Oxopregnene-20-carboxyl-CoA + Acetyl-CoA (R13471, EC 2.3.1.16). Catalysed by acetyl-CoA acyltransferase: fadA, fadI.
3-[(3aS,4S,5R,7aS)-5-Hydroxy-7a-methyl-1-oxooctahydro-1H-inden-4-yl]-3-oxopropanoyl-CoA <=> (3aS,4S,5R,7aS)-5-Hydroxy-7a-methyl-1-oxooctahydro-1H-indene-4-carboxyl-CoA + Acetyl-CoA. 3-[(3aS,4S,5R,7aS)-5-Hydroxy-7a-methyl-1-oxooctahydro-1H-inden-4-yl]-3-oxopropanoyl-CoA + CoA <=> (3aS,4S,5R,7aS)-5-Hydroxy-7a-methyl-1-oxooctahydro-1H-indene-4-carboxyl-CoA + Acetyl-CoA (R13479, EC 2.3.1.16). Catalysed by acetyl-CoA acyltransferase: fadA, fadI.
9-Carboxy-6-methyl-3,7-dioxononanoyl-CoA <=> 7-Carboxy-4-methyl-5-oxoheptanoyl-CoA. 9-Carboxy-6-methyl-3,7-dioxononanoyl-CoA + CoA <=> 7-Carboxy-4-methyl-5-oxoheptanoyl-CoA + Acetyl-CoA (R13483, EC 2.3.1.16). Catalysed by acetyl-CoA acyltransferase: fadA, fadI.
Guanidine <=> Carboxyguanidine. ATP + Guanidine + HCO3- <=> ADP + Orthophosphate + Carboxyguanidine (R13626, EC 6.3.4.26). Catalysed by urea/guanidine carboxylase: uca (PCO85_00840), PCO85_08375.
Carboxyguanidine <=> Urea-1-carboxylate. Carboxyguanidine + H2O <=> Urea-1-carboxylate + Ammonia (R13628, EC 3.5.1.140). Catalysed by carboxyguanidine deiminase: PCO85_00850; carboxyguanidine deiminase: PCO85_00845.

Other genes on the map:
kduI (PCO85_10365): 5-dehydro-4-deoxy-D-glucuronate isomerase [K01815; EC 5.3.1.17]
fdx (PCO85_16510): ferredoxin, 2Fe-2S [K04755]
PCO85_10370: cupin domain-containing protein [K26933; EC 4.2.99.25]

Modules complete in this genome:
Pentose phosphate pathway (Pentose phosphate cycle) (M00004)
Pentose phosphate pathway, oxidative phase, glucose-6P => ribulose-5P (M00006)
Pentose phosphate pathway, non-oxidative phase, fructose-6P => ribose-5P (M00007)
Entner-Doudoroff pathway, glucose-6P => glyceraldehyde-3P + pyruvate (M00008)
Assimilatory sulfate reduction, sulfate => H2S (M00176)
Homoprotocatechuate degradation, homoprotocatechuate => 2-oxohept-3-enedioate (M00533)
Trans-cinnamate degradation, trans-cinnamate => acetyl-CoA (M00545)
Ascorbate degradation, ascorbate => D-xylulose-5P (M00550)
Galacturonate degradation, bacteria, galacturonate => pyruvate + glyceraldehyde-3P (M00631)
Phosphate acetyltransferase-acetate kinase pathway, acetyl-CoA => acetate (M00579)
CAM (Crassulacean acid metabolism), dark (M00168)
Nitrogen fixation, nitrogen => ammonia (M00175)
